blankName (saracardoso/Metabolic_Models): Omega-6 fatty acid metabolism
Organism: Homo sapiens
39 reactions and 38 genes.

reaction | equation | compartment | EC | gene rule | PMID
MAR02368 | H+ + linoleoyl-CoA + NADPH + O2 -> gamma-linolenoyl-CoA + 2 H2O + NADP+ | cytosol | 1.14.19.3 | FADS2 or FADS1 or FADS3 | - Closed in the default model.
MAR02371 | gamma-linolenoyl-CoA + H+ + malonyl-CoA -> 3-oxo-dihomo-gamma-linolenoyl-CoA + CO2 + CoA | cytosol | 2.3.1.199 | ELOVL5 or ELOVL1 or ELOVL4 or ELOVL3 or ELOVL7 or ELOVL6 or ELOVL2 | 10970790, 10970790
MAR02374 | 3-oxo-dihomo-gamma-linolenoyl-CoA + H+ + NADPH -> 3(S)-hydroxy-dihomo-gamma-linolenoyl-CoA + NADP+ | cytosol | - | - | -
MAR02376 | 3(S)-hydroxy-dihomo-gamma-linolenoyl-CoA -> H2O + trans-2-cis,cis,cis-8,11,14-eicosatetraenoyl-CoA | cytosol | - | - | -
MAR02378 | H+ + NADPH + trans-2-cis,cis,cis-8,11,14-eicosatetraenoyl-CoA -> dihomo-gamma-linolenoyl-CoA + NADP+ | cytosol | 1.3.1.93 | TECR or TECRL | 10970790, 10970790
MAR02380 | dihomo-gamma-linolenoyl-CoA + H+ + NADPH + O2 -> arachidonyl-CoA + 2 H2O + NADP+ | cytosol | 1.14.19.- | FADS2 or FADS1 or FADS3 | - Closed in the default model.
MAR02383 | arachidonyl-CoA + H+ + malonyl-CoA -> 3-oxo-docosa-7,10,13,16-all-cis-tetraenoyl-CoA + CO2 + CoA | cytosol | 2.3.1.199 | ELOVL5 or ELOVL1 or ELOVL4 or ELOVL3 or ELOVL7 or ELOVL6 or ELOVL2 | 10970790, 10970790
MAR02387 | 3-oxo-docosa-7,10,13,16-all-cis-tetraenoyl-CoA + H+ + NADPH -> 3(S)-hydroxy-docosa-7,10,13,16-all-cis-tetraenoyl-CoA + NADP+ | cytosol | 1.1.1.330 | HSD17B12 | 10970790, 10970790
MAR02389 | 3(S)-hydroxy-docosa-7,10,13,16-all-cis-tetraenoyl-CoA -> (2E,7Z,10Z,13Z,16Z)-docosapentaenoyl-CoA + H2O | cytosol | 4.2.1.134 | HACD3 or HIGD2A or HACD1 or HACD4 or HACD2 | 10970790, 10970790
MAR02391 | (2E,7Z,10Z,13Z,16Z)-docosapentaenoyl-CoA + H+ + NADPH -> (7Z,10Z,13Z,16Z)-docosatetraenoyl-CoA + NADP+ | cytosol | - | - | -
MAR02393 | (7Z,10Z,13Z,16Z)-docosatetraenoyl-CoA + H+ + NADPH + O2 -> (4Z,7Z,10Z,13Z,16Z)-docosapentaenoyl-CoA + 2 H2O + NADP+ | cytosol | - | - | - Closed in the default model.
MAR02395 | (7Z,10Z,13Z,16Z)-docosatetraenoyl-CoA + H+ + malonyl-CoA -> 3-oxo-tetracosa-9,12,15,18-all-cis-tetraenoyl-CoA + CO2 + CoA | cytosol | 2.3.1.199 | ELOVL5 or ELOVL1 or ELOVL4 or ELOVL3 or ELOVL7 or ELOVL6 or ELOVL2 | -
MAR02397 | 3-oxo-tetracosa-9,12,15,18-all-cis-tetraenoyl-CoA + H+ + NADPH -> 3(S)-hydroxy-tetracosa-12,15,18,21-all-cis-tetraenoyl-CoA + NADP+ | cytosol | 1.1.1.330 | HSD17B12 | 10970790, 10970790
MAR02399 | 3(S)-hydroxy-tetracosa-12,15,18,21-all-cis-tetraenoyl-CoA -> 2-trans-9,12,15,18-all-cis-tetracosapentaenoyl-CoA + H2O | cytosol | 4.2.1.134 | HACD3 or HIGD2A or HACD1 or HACD4 or HACD2 | 10970790, 10970790
MAR02401 | 2-trans-9,12,15,18-all-cis-tetracosapentaenoyl-CoA + H+ + NADPH -> (9Z,12Z,15Z,18Z)-tetracosatetraenoyl-CoA + NADP+ | cytosol | 1.3.1.93 | TECR or TECRL | 10970790, 10970790
MAR02403 | (9Z,12Z,15Z,18Z)-tetracosatetraenoyl-CoA + H+ + NADPH + O2 -> (6Z,9Z,12Z,15Z,18Z)-tetracosapentaenoyl-CoA + 2 H2O + NADP+ | cytosol | - | - | - Closed in the default model.
MAR02415 | dihomo-gamma-linolenoyl-CoA + H+ + malonyl-CoA -> 3-oxo-docosa-cis,cis,cis-10,13,16-trienoyl-CoA + CO2 + CoA | cytosol | 2.3.1.199 | ELOVL5 or ELOVL1 or ELOVL4 or ELOVL3 or ELOVL7 or ELOVL6 or ELOVL2 | 10970790, 10970790
MAR02417 | 3-oxo-docosa-cis,cis,cis-10,13,16-trienoyl-CoA + H+ + NADPH -> 3(S)-hydroxy-10,13,16-all-cis-docosatrienoyl-CoA + NADP+ | cytosol | 1.1.1.330 | HSD17B12 | 10970790, 10970790
MAR02419 | 3(S)-hydroxy-10,13,16-all-cis-docosatrienoyl-CoA -> H2O + trans,cis,cis,cis-2,10,13,16-docosatetraenoyl-CoA | cytosol | 4.2.1.134 | HACD3 or HIGD2A or HACD1 or HACD4 or HACD2 | 10970790, 10970790
MAR02421 | H+ + NADPH + trans,cis,cis,cis-2,10,13,16-docosatetraenoyl-CoA -> 10,13,16-docosatrienoyl-CoA + NADP+ | cytosol | 1.3.1.93 | TECR or TECRL | 10970790, 10970790
MAR02408 | (6Z,9Z,12Z,15Z,18Z)-tetracosapentaenoyl-CoA + O2 -> H2O2 + trans-2-all-cis-6,9,12,15,18-tetracosahexaenoyl-CoA | peroxisome | 1.3.3.6 | ACOX3 or ACOX1 | 11734209, 11734209 Closed in the default model.
MAR02409 | H2O + trans-2-all-cis-6,9,12,15,18-tetracosahexaenoyl-CoA -> 3(S)-hydroxy-tetracosa-6,9,12,15,18-all-cis-pentaenoyl-CoA | peroxisome | 4.2.1.17 | HADHA and EHHADH and ECI1 and ECI2 | 11734209, 11734209 Closed in the default model.
MAR02410 | 3(S)-hydroxy-tetracosa-6,9,12,15,18-all-cis-pentaenoyl-CoA + NAD+ -> 3-oxo-all-cis-6,9,12,15,18-tetracosapentaenoyl-CoA + H+ + NADH | peroxisome | 1.1.1.35, 1.1.1.211 | ACAA1 and EHHADH and HSD17B4 | 11734209, 11734209 Closed in the default model.
MAR02411 | 3-oxo-all-cis-6,9,12,15,18-tetracosapentaenoyl-CoA + CoA -> (4Z,7Z,10Z,13Z,16Z)-docosapentaenoyl-CoA + acetyl-CoA | peroxisome | 2.3.1.16 | ACAA1 and MYO5B | 11734209, 11734209
MAR02423 | H+ + linoleoyl-CoA + malonyl-CoA -> 3-oxoeicosa-cis,cis-11,14-dienoyl-CoA + CO2 + CoA | cytosol | 2.3.1.199 | ELOVL5 or ELOVL1 or ELOVL4 or ELOVL3 or ELOVL7 or ELOVL6 or ELOVL2 | 10970790, 10970790
MAR02426 | 3-oxoeicosa-cis,cis-11,14-dienoyl-CoA + H+ + NADPH -> (3S)-hydroxy-eicosa-cis,cis-11,14-dienoyl-CoA + NADP+ | cytosol | 1.1.1.330 | HSD17B12 | 10970790, 10970790
MAR02428 | (3S)-hydroxy-eicosa-cis,cis-11,14-dienoyl-CoA -> H2O + trans,cis,cis-2,11,14-eicosatrienoyl-CoA | cytosol | 4.2.1.134 | HACD3 or HIGD2A or HACD1 or HACD4 or HACD2 | 10970790, 10970790
MAR02430 | H+ + NADPH + trans,cis,cis-2,11,14-eicosatrienoyl-CoA -> (11Z,14Z)-eicosadienoyl-CoA + NADP+ | cytosol | 1.3.1.93 | TECR or TECRL | 10970790, 10970790
MAR02433 | (11Z,14Z)-eicosadienoyl-CoA + H+ + malonyl-CoA -> 3-oxodocasa-cis,cis-13,16-dienoyl-CoA + CO2 + CoA | cytosol | 2.3.1.199 | ELOVL5 or ELOVL1 or ELOVL4 or ELOVL3 or ELOVL7 or ELOVL6 or ELOVL2 | 10970790, 10970790
MAR02434 | 3-oxodocasa-cis,cis-13,16-dienoyl-CoA + H+ + NADPH -> (3S)-hydroxy-docasa-cis,cis-13,16-dienoyl-CoA + NADP+ | cytosol | 1.1.1.330 | HSD17B12 | 10970790, 10970790
MAR02435 | (3S)-hydroxy-docasa-cis,cis-13,16-dienoyl-CoA -> H2O + trans,cis,cis-2,13,16-docasatrienoyl-CoA | cytosol | 4.2.1.134 | HACD3 or HIGD2A or HACD1 or HACD4 or HACD2 | 10970790, 10970790
MAR02436 | H+ + NADPH + trans,cis,cis-2,13,16-docasatrienoyl-CoA -> (13Z,16Z)-docosadienoyl-CoA + NADP+ | cytosol | 1.3.1.93 | TECR or TECRL | 10970790, 10970790
MAR03452 | FAD + gamma-linolenoyl-CoA -> (2E,6Z,9Z,12Z)-octadecatetraenoyl-CoA + FADH2 | mitochondria | 1.3.8.7, 1.3.8.8, 1.3.8.9, 1.3.99.- | ACADVL or ACADL or ACADM or ACAD9 | 10407780, 7775433
MAR03453 | (2E,6Z,9Z,12Z)-octadecatetraenoyl-CoA + H2O -> 3(S)-hydroxy-(6Z,9Z,12Z)-octadecatrienoyl-CoA | mitochondria | 4.2.1.17 | HADHA and EHHADH and ECHS1 | 10407780, 7775433
MAR03454 | 3(S)-hydroxy-(6Z,9Z,12Z)-octadecatrienoyl-CoA + NAD+ <-> 3-oxo-(6Z,9Z,12Z)-octadecatrienoyl-CoA + H+ + NADH | mitochondria | 1.1.1.35, 1.1.1.211 | HSD17B10 and HADHA and HADH | 10407780, 7775433
MAR03455 | (4Z,7Z,10Z)-hexadecatrienoyl-CoA + acetyl-CoA <-> 3-oxo-(6Z,9Z,12Z)-octadecatrienoyl-CoA + CoA | mitochondria | 2.3.1.16, 1.1.1.211 | HADHA and HADHB and ACAA2 | 10407780, 7775433
MAR03456 | (4Z,7Z,10Z)-hexadecatrienoyl-CoA + O2 -> (2E,4Z,7Z,10Z)-hexadecatetraenoyl-CoA + H2O2 | mitochondria | 1.3.8.7, 1.3.8.8, 1.3.8.9, 1.3.99.- | ACADVL or ACADL or ACADM or ACAD9 | 10407780, 7775433
MAR03457 | (2E,4Z,7Z,10Z)-hexadecatetraenoyl-CoA + H+ + NADPH <-> (3Z,7Z,10Z)-hexadecatrienoyl-CoA + NADP+ | mitochondria | 1.3.1.34 | DECR1 or DECR2 | 10407780, 7775433
MAR03458 | (3Z,7Z,10Z)-hexadecatrienoyl-CoA -> trans,cis,cis-2,7,10-hexadecatrienoyl-CoA | mitochondria | 5.3.3.8 | ECI1 or ECI2 | 10407780, 7775433